One subsystem of AGORA2 Acinetobacter baumannii ABNIH22, a genome-scale metabolic model of Acinetobacter baumannii ABNIH22, version 2.01: 305 reactions (part 1 of 2).

- 2-Hydroxyphenylacetate [extracellular space] <-> 2-Hydroxyphenylacetate [periplasm]. 2-Hydroxyphenylacetate diffusion extracellular to periplasm, no gene assigned.
- 2-Hydroxyphenylacetate [periplasm] + H+ [periplasm] <-> 2-Hydroxyphenylacetate [cytosol] + H+ [cytosol]. 2-Hydroxyphenylacetate transport in via proton symport reversible, periplasmatic, no gene assigned.
- 4-Aminobutanoate [extracellular space] <-> 4-Aminobutanoate [periplasm]. 4-Aminobutanoate diffusion extracellular to periplasm, no gene assigned.
- 4-Aminobutanoate [periplasm] + H+ [periplasm] <-> 4-Aminobutanoate [cytosol] + H+ [cytosol]. Transport of 4-Aminobutyrate  via Proton Symport, Reversible, periplasmatic, no gene assigned.
- 4-hydroxyphenylacetate [extracellular space] <-> 4-hydroxyphenylacetate [periplasm]. 4-hydroxyphenylacetate diffusion extracellular to periplasm, no gene assigned.
- 4-hydroxyphenylacetate [periplasm] + H+ [periplasm] <-> 4-hydroxyphenylacetate [cytosol] + H+ [cytosol]. hydroxyphenylacetate transport in via proton symporter, periplasmatic, no gene assigned.
- 7-Aminoclonazepam [extracellular space] <-> 7-Aminoclonazepam [periplasm]. 7-Aminoclonazepam diffusion extracellular to periplasm, no gene assigned.
- 7-Aminoclonazepam [periplasm] <-> 7-Aminoclonazepam [cytosol]. 7-Aminoclonazepam transport, reversible, hypothetical reaction, periplasmatic, no gene assigned.
- Acetoacetate [extracellular space] <-> Acetoacetate [periplasm]. acetoacetate diffusion extracellular to periplasm, no gene assigned.
- Acetoacetate [periplasm] + H+ [periplasm] <-> Acetoacetate [cytosol] + H+ [cytosol]. Acetoacetate Transport via Proton Symport, periplasmatic, no gene assigned.
- Acetaldehyde [extracellular space] <-> Acetaldehyde [periplasm]. acetaldehyde diffusion extracellular to periplasm, no gene assigned.
- Acetaldehyde [periplasm] <-> Acetaldehyde [cytosol]. Acetaldehyde Reversible Transport, periplasmatic, no gene assigned.
- N-acetyl-D-glucosamine [extracellular space] <-> N-acetyl-D-glucosamine [periplasm]. N-acetyl-D-glucosamine diffusion extracellular to periplasm, no gene assigned.
- N-acetyl-D-glucosamine [periplasm] + Phosphoenolpyruvate [cytosol] -> N-acetyl-D-glucosamine 6-phosphate(2-) [cytosol] + Pyruvate [cytosol]. N-Acetyl-D-glucosamine transport via PEP:Pyr PTS, periplasmatic, no gene assigned.
- Acetate [extracellular space] <-> Acetate [periplasm]. acetate diffusion extracellular to periplasm, no gene assigned.
- Acetate [periplasm] <-> Acetate [cytosol]. acetate transporter, periplasmatic, no gene assigned.
- Adenine [extracellular space] <-> Adenine [periplasm]. Adenine diffusion extracellular to periplasm, no gene assigned.
- Adenosylcobalamin [extracellular space] <-> Adenosylcobalamin [periplasm]. Adenosylcobalamin diffusion extracellular to periplasm, no gene assigned.
- Adenosylcobalamin [periplasm] + ATP [cytosol] + H2O [cytosol] -> Adenosylcobalamin [cytosol] + ADP [cytosol] + H+ [cytosol] + phosphate [cytosol]. Adenosylcobalamin transport via ABC system, periplasmatic, no gene assigned.
- 2-Oxoglutarate [extracellular space] <-> 2-Oxoglutarate [periplasm]. 2-Oxoglutarate diffusion extracellular to periplasm, no gene assigned.
- 2-Oxoglutarate [periplasm] + H+ [periplasm] <-> 2-Oxoglutarate [cytosol] + H+ [cytosol]. 2-oxoglutarate reversible transport via symport, periplasmatic, no gene assigned.
- L-alanyl-L-aspartate [extracellular space] <-> L-alanyl-L-aspartate [periplasm]. L-alanyl-L-aspartate diffusion extracellular to periplasm, no gene assigned.
- L-alanyl-L-aspartate [periplasm] + ATP [cytosol] + H2O [cytosol] -> ADP [cytosol] + L-alanyl-L-aspartate [cytosol] + H+ [cytosol] + phosphate [cytosol]. L-alanyl-L-aspartate transport via ABC system, periplasmatic, no gene assigned.
- L-alanyl-L-glutamine [extracellular space] <-> L-alanyl-L-glutamine [periplasm]. L-alanyl-L-glutamine diffusion extracellular to periplasm, no gene assigned.
- L-alanyl-L-glutamine [periplasm] + ATP [cytosol] + H2O [cytosol] -> ADP [cytosol] + L-alanyl-L-glutamine [cytosol] + H+ [cytosol] + phosphate [cytosol]. L-alanyl-L-glutamine transport via ABC system, periplasmatic, no gene assigned.
- L-alanyl-L-glutamate [extracellular space] <-> L-alanyl-L-glutamate [periplasm]. L-alanyl-L-glutamate diffusion extracellular to periplasm, no gene assigned.
- L-alanyl-L-glutamate [periplasm] + ATP [cytosol] + H2O [cytosol] -> ADP [cytosol] + L-alanyl-L-glutamate [cytosol] + H+ [cytosol] + phosphate [cytosol]. L-alanyl-L-glutamate transport via ABC system, periplasmatic, no gene assigned.
- L-alanylglycine [extracellular space] <-> L-alanylglycine [periplasm]. L-alanylglycine diffusion extracellular to periplasm, no gene assigned.
- L-alanylglycine [periplasm] + ATP [cytosol] + H2O [cytosol] -> ADP [cytosol] + L-alanylglycine [cytosol] + H+ [cytosol] + phosphate [cytosol]. L-alanylglycine transport via ABC system, periplasmatic, no gene assigned.
- L-alanyl-L-histidine [extracellular space] <-> L-alanyl-L-histidine [periplasm]. L-alanyl-L-histidine diffusion extracellular to periplasm, no gene assigned.
- L-alanyl-L-histidine [periplasm] + ATP [cytosol] + H2O [cytosol] -> ADP [cytosol] + L-alanyl-L-histidine [cytosol] + H+ [cytosol] + phosphate [cytosol]. L-alanyl-L-histidine transport via ABC system, periplasmatic, no gene assigned.
- L-alanyl-L-leucine [extracellular space] <-> L-alanyl-L-leucine [periplasm]. L-alanyl-L-leucine diffusion extracellular to periplasm, no gene assigned.
- L-alanyl-L-leucine [periplasm] + ATP [cytosol] + H2O [cytosol] -> ADP [cytosol] + L-alanyl-L-leucine [cytosol] + H+ [cytosol] + phosphate [cytosol]. L-alanyl-L-leucine transport via ABC system, periplasmatic, no gene assigned.
- L-alanyl-L-threonine [extracellular space] <-> L-alanyl-L-threonine [periplasm]. L-alanyl-L-threonine diffusion extracellular to periplasm, no gene assigned.
- L-alanyl-L-threonine [periplasm] + ATP [cytosol] + H2O [cytosol] -> ADP [cytosol] + L-alanyl-L-threonine [cytosol] + H+ [cytosol] + phosphate [cytosol]. L-alanyl-L-threonine transport via ABC system, periplasmatic, no gene assigned.
- D-alanine [extracellular space] <-> D-alanine [periplasm]. D-alanine diffusion extracellular to periplasm, no gene assigned.
- D-alanine [periplasm] + H+ [periplasm] <-> D-alanine [cytosol] + H+ [cytosol]. D-Alanine Transport via Proton Symport, periplasmatic, no gene assigned.
- L-alanine [extracellular space] <-> L-alanine [periplasm]. L-alanine diffusion extracellular to periplasm, no gene assigned.
- L-alanine [periplasm] <-> L-alanine [cytosol]. Transport of Alanine via Pat4, periplasmatic, no gene assigned.
- L-alanine [periplasm] + H+ [periplasm] -> L-alanine [cytosol] + H+ [cytosol]. L-alanine transport in via proton symport, periplasmatic, no gene assigned.
- L-alanine [periplasm] + Sodium [periplasm] -> L-alanine [cytosol] + Sodium [cytosol]. Alanine-Sodium Symporter, periplasmatic, no gene assigned.
- Allantoin [extracellular space] <-> Allantoin [periplasm]. Allantoin diffusion extracellular to periplasm, no gene assigned.
- Allantoin [periplasm] + H+ [periplasm] <-> Allantoin [cytosol] + H+ [cytosol]. Allatoin transport in via proton symport, periplasmatic, no gene assigned.
- 7-Amino Nitrozepam [extracellular space] <-> 7-Amino Nitrozepam [periplasm]. 7-Amino Nitrozepam diffusion extracellular to periplasm, no gene assigned.
- 7-Amino Nitrozepam [periplasm] <-> 7-Amino Nitrozepam [cytosol]. 7-Amino Nitrozepam transport, reversible, hypothetical reaction, periplasmatic, no gene assigned.
- Arbutin [extracellular space] <-> Arbutin [periplasm]. Arbutin diffusion extracellular to periplasm, no gene assigned.
- Arbutin [periplasm] + Phosphoenolpyruvate [cytosol] -> Arbutin 6-phosphate [cytosol] + Pyruvate [cytosol]. arbutin transport via PEP:Pyr PTS, periplasmatic, no gene assigned.
- L-arginine [extracellular space] <-> L-arginine [periplasm]. L-arginine diffusion extracellular to periplasm, no gene assigned.
- L-arginine [periplasm] + H+ [periplasm] -> L-arginine [cytosol] + H+ [cytosol]. L arginine transport in via proton symport, periplasmatic, no gene assigned.
- L-arginine [periplasm] + Ornithine [cytosol] <-> L-arginine [cytosol] + Ornithine [periplasm]. Y+Lat2 Utilized Transport, periplasmatic, no gene assigned.
- ATP [cytosol] + H2O [cytosol] + Ornithine [periplasm] -> ADP [cytosol] + H+ [cytosol] + Ornithine [cytosol] + phosphate [cytosol]. ornithine transport via ABC system, periplasmatic (EC 3.6.3.21), no gene assigned.
- Ornithine [extracellular space] <-> Ornithine [periplasm]. Ornithine diffusion extracellular to periplasm, no gene assigned.
- L-aspartate [extracellular space] <-> L-aspartate [periplasm]. L-aspartate diffusion extracellular to periplasm, no gene assigned.
- L-aspartate [periplasm] + ATP [cytosol] + H2O [cytosol] -> ADP [cytosol] + L-aspartate [cytosol] + H+ [cytosol] + phosphate [cytosol]. L-aspartate transport via ABC system, periplasmatic (EC 3.6.3.21), no gene assigned.
- L-aspartate [periplasm] + H+ [periplasm] <-> L-aspartate [cytosol] + H+ [cytosol]. L-aspartate reversible transport via proton symport, periplasmatic, no gene assigned.
- L-aspartate [periplasm] + 2 H+ [periplasm] -> L-aspartate [cytosol] + 2 H+ [cytosol]. Aspartate transport via proton symport (2 H) irreversible, periplasmatic, no gene assigned.
- (R)-3-hydroxybutyrate [extracellular space] <-> (R)-3-hydroxybutyrate [periplasm]. (R)-3-hydroxybutyrate diffusion extracellular to periplasm, no gene assigned.
- (R)-3-hydroxybutyrate [periplasm] <-> (R)-3-hydroxybutyrate [cytosol]. Transport of (R)-3-hydroxybutanoate [extraorganism-cytosol](passive), periplasmatic, no gene assigned.
- butanesulfonate [extracellular space] <-> butanesulfonate [periplasm]. butanesulfonate diffusion extracellular to periplasm, no gene assigned.
- ATP [cytosol] + butanesulfonate [periplasm] + H2O [cytosol] -> ADP [cytosol] + butanesulfonate [cytosol] + H+ [cytosol] + phosphate [cytosol]. butanesulfonate transport via ABC system, periplasmatic, no gene assigned.
- Butyrate [extracellular space] <-> Butyrate [periplasm]. butyrate diffusion extracellular to periplasm, no gene assigned.
- Butyrate [periplasm] + H+ [periplasm] <-> Butyrate [cytosol] + H+ [cytosol]. Butyrate Transport via Proton Symport, Reversible, periplasmatic, no gene assigned.
- calcium(2+) [extracellular space] <-> calcium(2+) [periplasm]. calcium(2+) diffusion extracellular to periplasm (EC 3.6.3.8), no gene assigned.
- calcium(2+) [periplasm] + H+ [cytosol] -> calcium(2+) [cytosol] + H+ [periplasm]. Calcium transport via proton antiport, irreversible, periplasmatic, no gene assigned.
- Cob(I)alamin [extracellular space] <-> Cob(I)alamin [periplasm]. Cob(I)alamin diffusion extracellular to periplasm, no gene assigned.
- ATP [cytosol] + Cob(I)alamin [periplasm] + H2O [cytosol] -> ADP [cytosol] + Cob(I)alamin [cytosol] + H+ [cytosol] + phosphate [cytosol]. Cob(1)alamin transport via ABC system, periplasmatic (EC 3.6.3.33), no gene assigned.
- Cob(II)alamin [extracellular space] <-> Cob(II)alamin [periplasm]. Cob(II)alamin diffusion extracellular to periplasm, no gene assigned.
- ATP [cytosol] + Cob(II)alamin [periplasm] + H2O [cytosol] -> ADP [cytosol] + Cob(II)alamin [cytosol] + H+ [cytosol] + phosphate [cytosol]. Cob(II)alamin transport via ABC system, periplasmatic, no gene assigned.
- ATP [cytosol] + Cadmium [cytosol] + H2O [cytosol] -> ADP [cytosol] + Cadmium [periplasm] + H+ [cytosol] + phosphate [cytosol]. cadmium transport out via ABC system, periplasmatic, no gene assigned.
- Cadmium [cytosol] + H+ [periplasm] + potassium [periplasm] <-> Cadmium [periplasm] + H+ [cytosol] + potassium [cytosol]. cadmium transport out via antiport, reversible, periplasmatic, no gene assigned.
- Cadmium [extracellular space] <-> Cadmium [periplasm]. Cadmium diffusion extracellular to periplasm, no gene assigned.
- potassium [periplasm] <-> potassium [cytosol]. potassium transport via uniport reversible (facilitated diffusion), periplasmatic, no gene assigned.
- H+ [periplasm] + potassium [cytosol] -> H+ [cytosol] + potassium [periplasm]. potassium proton antiporter irreversible, periplasmatic, no gene assigned.
- potassium [extracellular space] <-> potassium [periplasm]. potassium diffusion extracellular to periplasm, no gene assigned.
- H+ [periplasm] + potassium [periplasm] + Zinc [cytosol] <-> H+ [cytosol] + potassium [cytosol] + Zinc [periplasm]. ZN2t4, periplasmatic, no gene assigned.
- Zinc [extracellular space] <-> Zinc [periplasm]. Zinc diffusion extracellular to periplasm, no gene assigned.
- ATP [cytosol] + H2O [cytosol] + Zinc [periplasm] -> ADP [cytosol] + H+ [cytosol] + phosphate [cytosol] + Zinc [cytosol]. zinc transport via ABC system, periplasmatic (EC 3.6.3.5), no gene assigned.
- L-cysteinylglycine [extracellular space] <-> L-cysteinylglycine [periplasm]. L-cysteinylglycine diffusion extracellular to periplasm, no gene assigned.
- ATP [cytosol] + L-cysteinylglycine [periplasm] + H2O [cytosol] -> ADP [cytosol] + L-cysteinylglycine [cytosol] + H+ [cytosol] + phosphate [cytosol]. L-cysteinylglycine transport via ABC system, periplasmatic, no gene assigned.
- Chloramphenicol [extracellular space] <-> Chloramphenicol [periplasm]. Chloramphenicol diffusion extracellular to periplasm, no gene assigned.
- Chloramphenicol [periplasm] <-> Chloramphenicol [cytosol]. Chloramphenicol transport, reversible, hypothetical reaction, periplasmatic, no gene assigned.
- Choline [extracellular space] <-> Choline [periplasm]. Choline diffusion extracellular to periplasm, no gene assigned.
- Choline [periplasm] + H+ [periplasm] <-> Choline [cytosol] + H+ [cytosol]. choline transport via proton symport, reversible, periplasmatic, no gene assigned.
- Citrate [extracellular space] <-> Citrate [periplasm]. Citrate diffusion extracellular to periplasm, no gene assigned.
- ATP [cytosol] + 2 Citrate [periplasm] + Fe3+ [periplasm] + H2O [cytosol] -> ADP [cytosol] + 2 Citrate [cytosol] + Fe3+ [cytosol] + H+ [cytosol] + phosphate [cytosol]. iron (III) dicitrate transport via ABC system, periplasmatic, no gene assigned.
- Chloride [extracellular space] <-> Chloride [periplasm]. Chloride diffusion extracellular to periplasm, no gene assigned.
- Chloride [periplasm] <-> Chloride [cytosol]. Major Facilitator(MFS) TCDB:2.A.1.14.6, periplasmatic, no gene assigned.
- CO2 [extracellular space] <-> CO2 [periplasm]. carbon dioxide diffusion extracellular to periplasm, no gene assigned.
- CO2 [periplasm] <-> CO2 [cytosol]. CO2 Transporter via Diffusion, periplasmatic, no gene assigned.
- Co2+ [extracellular space] <-> Co2+ [periplasm]. Co2+ diffusion extracellular to periplasm, no gene assigned.
- Co2+ [cytosol] <-> Co2+ [periplasm]. cobalt transport in/out via permease (no H+), periplasmatic, no gene assigned.
- cytosine [extracellular space] <-> cytosine [periplasm]. cytosine diffusion extracellular to periplasm, no gene assigned.
- cytosine [periplasm] + H+ [periplasm] -> cytosine [cytosol] + H+ [cytosol]. cytosine transport in via proton symport, periplasmatic, no gene assigned.
- Cu2+ [extracellular space] <-> Cu2+ [periplasm]. Cu2+ diffusion extracellular to periplasm, no gene assigned.
- ATP [cytosol] + Cu2+ [periplasm] + H2O [cytosol] -> ADP [cytosol] + Cu2+ [cytosol] + H+ [cytosol] + phosphate [cytosol]. Copper transport via ABC system, periplasmatic, no gene assigned.
- ATP [cytosol] + Cu2+ [cytosol] + H2O [cytosol] -> ADP [cytosol] + Cu2+ [periplasm] + H+ [cytosol] + phosphate [cytosol]. Copper export via ATPase, periplasmatic, no gene assigned.
- Cyanate [extracellular space] <-> Cyanate [periplasm]. Cyanate diffusion extracellular to periplasm, no gene assigned.
- Cyanate [periplasm] + H+ [periplasm] -> Cyanate [cytosol] + H+ [cytosol]. Cyanate transport via proton symport, periplasmatic, no gene assigned.
- Clonazepam [extracellular space] <-> Clonazepam [periplasm]. Clonazepam diffusion extracellular to periplasm, no gene assigned.
- Clonazepam [periplasm] <-> Clonazepam [cytosol]. Clonazepam transport, reversible, hypothetical reaction, periplasmatic, no gene assigned.
- ethanesulfonate [extracellular space] <-> ethanesulfonate [periplasm]. ethanesulfonate diffusion extracellular to periplasm, no gene assigned.
- ATP [cytosol] + ethanesulfonate [periplasm] + H2O [cytosol] -> ADP [cytosol] + ethanesulfonate [cytosol] + H+ [cytosol] + phosphate [cytosol]. ethanesulfonate transport via ABC system, periplasmatic, no gene assigned.
- Ethanol [extracellular space] <-> Ethanol [periplasm]. ethanol diffusion extracellular to periplasm, no gene assigned.
- Ethanol [periplasm] + H+ [periplasm] <-> Ethanol [cytosol] + H+ [cytosol]. ethanol reversible transport via proton symport, periplasmatic, no gene assigned.
- Fe2+ [extracellular space] <-> Fe2+ [periplasm]. Fe2+ diffusion extracellular to periplasm, no gene assigned.
- ATP [cytosol] + Fe2+ [periplasm] + H2O [cytosol] -> ADP [cytosol] + Fe2+ [cytosol] + H+ [cytosol] + phosphate [cytosol]. iron (II) transport via ABC system, periplasmatic, no gene assigned.
- Fe3+ [extracellular space] <-> Fe3+ [periplasm]. Fe3+ diffusion extracellular to periplasm, no gene assigned.
- ATP [cytosol] + Fe3+ [periplasm] + H2O [cytosol] -> ADP [cytosol] + Fe3+ [cytosol] + H+ [cytosol] + phosphate [cytosol]. iron (III) transport via ABC system, periplasmatic (EC 3.6.3.30), no gene assigned.
- Ferrichrome [extracellular space] <-> Ferrichrome [periplasm]. Ferrichrome diffusion extracellular to periplasm, no gene assigned.
- ATP [cytosol] + Ferrichrome [periplasm] + H2O [cytosol] -> ADP [cytosol] + Ferrichrome [cytosol] + H+ [cytosol] + phosphate [cytosol]. Ferrichrome transport via ABC module, periplasmatic (EC 3.6.3.34), no gene assigned.
- D-Fructose [extracellular space] <-> D-Fructose [periplasm]. D-Fructose diffusion extracellular to periplasm, no gene assigned.
- D-Fructose [periplasm] + Phosphoenolpyruvate [cytosol] -> D-Fructose 1-phosphate [cytosol] + Pyruvate [cytosol]. D-fructose transport via PEP:Pyr PTS, periplasmatic, no gene assigned.
- Fumarate [extracellular space] <-> Fumarate [periplasm]. Fumarate diffusion extracellular to periplasm, no gene assigned.
- Fumarate [periplasm] + 2 H+ [periplasm] -> Fumarate [cytosol] + 2 H+ [cytosol]. Fumarate transport via proton symport (2 H), periplasmatic, no gene assigned.
- Fumarate [cytosol] <-> Fumarate [periplasm]. Fumarate transport via diffusion, periplasmatic, no gene assigned.
- D-Galactonate [extracellular space] <-> D-Galactonate [periplasm]. D-Galactonate diffusion extracellular to periplasm, no gene assigned.
- D-Galactonate [periplasm] + H+ [periplasm] <-> D-Galactonate [cytosol] + H+ [cytosol]. D-galactonate transport via proton symport, reversible, periplasmatic, no gene assigned.
- galactitol [extracellular space] <-> galactitol [periplasm]. galactitol diffusion extracellular to periplasm, no gene assigned.
- galactitol [periplasm] + Phosphoenolpyruvate [cytosol] -> Galactitol 1-phosphate [cytosol] + Pyruvate [cytosol]. Galactitol transport via PEP:Pyr PTS, periplasmatic, no gene assigned.
- D-Glucosamine [extracellular space] <-> D-Glucosamine [periplasm]. D-Glucosamine diffusion extracellular to periplasm, no gene assigned.
- D-Glucosamine [periplasm] + Phosphoenolpyruvate [cytosol] -> D-Glucosamine 6-phosphate [cytosol] + Pyruvate [cytosol]. D-glucosamine transport via PEP:Pyr PTS, periplasmatic, no gene assigned.
- glycolaldehyde [extracellular space] <-> glycolaldehyde [periplasm]. glycolaldehyde diffusion extracellular to periplasm, no gene assigned.
- glycolaldehyde [periplasm] <-> glycolaldehyde [cytosol]. Glycoaldehydye reversible transport, periplasmatic, no gene assigned.
- D-gluconate [extracellular space] <-> D-gluconate [periplasm]. D-gluconate diffusion extracellular to periplasm, no gene assigned.
- D-glucose [extracellular space] <-> D-glucose [periplasm]. D-glucose diffusion extracellular to periplasm, no gene assigned.
- D-glucose [periplasm] + Phosphoenolpyruvate [cytosol] -> D-Glucose 6-phosphate [cytosol] + Pyruvate [cytosol]. D-glucose transport via PEP:Pyr PTS, periplasmatic, no gene assigned.
- L-glutamate [extracellular space] <-> L-glutamate [periplasm]. L-glutamate diffusion extracellular to periplasm, no gene assigned.
- ATP [cytosol] + L-glutamate [periplasm] + H2O [cytosol] -> ADP [cytosol] + L-glutamate [cytosol] + H+ [cytosol] + phosphate [cytosol]. L-glutamate transport via ABC system, periplasmatic (EC 3.6.3.21), no gene assigned.
- L-glutamate [periplasm] + H+ [periplasm] <-> L-glutamate [cytosol] + H+ [cytosol]. L-glutamate transport via proton symport, reversible, periplasmatic, no gene assigned.
- L-glutamate [periplasm] + Sodium [periplasm] <-> L-glutamate [cytosol] + Sodium [cytosol]. Na+/glutamate symport (reversible), periplasmatic, no gene assigned.
- Glycyl-L-asparagine [extracellular space] <-> Glycyl-L-asparagine [periplasm]. Glycyl-L-asparagine diffusion extracellular to periplasm, no gene assigned.
- ATP [cytosol] + Glycyl-L-asparagine [periplasm] + H2O [cytosol] -> ADP [cytosol] + Glycyl-L-asparagine [cytosol] + H+ [cytosol] + phosphate [cytosol]. Glycyl-L-asparagine transport via ABC system, periplasmatic, no gene assigned.
- Glycyl-L-aspartate [extracellular space] <-> Glycyl-L-aspartate [periplasm]. Glycyl-L-aspartate diffusion extracellular to periplasm, no gene assigned.
- ATP [cytosol] + Glycyl-L-aspartate [periplasm] + H2O [cytosol] -> ADP [cytosol] + Glycyl-L-aspartate [cytosol] + H+ [cytosol] + phosphate [cytosol]. Glycyl-L-aspartate transport via ABC system, periplasmatic, no gene assigned.
- glycine betaine [extracellular space] <-> glycine betaine [periplasm]. glycine betaine diffusion extracellular to periplasm, no gene assigned.
- ATP [cytosol] + glycine betaine [periplasm] + H2O [cytosol] -> ADP [cytosol] + glycine betaine [cytosol] + H+ [cytosol] + phosphate [cytosol]. Glycine betaine transport via ABC system, periplasmatic, no gene assigned.
- glycine betaine [periplasm] + H+ [periplasm] <-> glycine betaine [cytosol] + H+ [cytosol]. Glycine betaine transport via proton symport, reversible, periplasmatic, no gene assigned.
- Gly-Cys [extracellular space] <-> Gly-Cys [periplasm]. Gly-Cys diffusion extracellular to periplasm, no gene assigned.
- ATP [cytosol] + Gly-Cys [periplasm] + H2O [cytosol] -> ADP [cytosol] + Gly-Cys [cytosol] + H+ [cytosol] + phosphate [cytosol]. Gly-Cys ABC transporter, periplasmatic, no gene assigned.
- Glycyl-L-glutamine [extracellular space] <-> Glycyl-L-glutamine [periplasm]. Glycyl-L-glutamine diffusion extracellular to periplasm, no gene assigned.
- ATP [cytosol] + Glycyl-L-glutamine [periplasm] + H2O [cytosol] -> ADP [cytosol] + Glycyl-L-glutamine [cytosol] + H+ [cytosol] + phosphate [cytosol]. Glycyl-L-glutamine transport via ABC system, periplasmatic, no gene assigned.
- Glycyl-L-glutamate [extracellular space] <-> Glycyl-L-glutamate [periplasm]. Glycyl-L-glutamate diffusion extracellular to periplasm, no gene assigned.
- ATP [cytosol] + Glycyl-L-glutamate [periplasm] + H2O [cytosol] -> ADP [cytosol] + Glycyl-L-glutamate [cytosol] + H+ [cytosol] + phosphate [cytosol]. Glycyl-L-glutamate transport via ABC system, periplasmatic, no gene assigned.
- Glycylleucine [extracellular space] <-> Glycylleucine [periplasm]. Glycylleucine diffusion extracellular to periplasm, no gene assigned.
- Glycylleucine [periplasm] + H+ [periplasm] -> Glycylleucine [cytosol] + H+ [cytosol]. Transport of Glycylleucine by the Apical Pept1 Amino Acid Transporters, periplasmatic, no gene assigned.
- Glycyl-L-methionine [extracellular space] <-> Glycyl-L-methionine [periplasm]. Glycyl-L-methionine diffusion extracellular to periplasm, no gene assigned.
- ATP [cytosol] + Glycyl-L-methionine [periplasm] + H2O [cytosol] -> ADP [cytosol] + Glycyl-L-methionine [cytosol] + H+ [cytosol] + phosphate [cytosol]. Glycyl-L-methionine transport via ABC system, periplasmatic, no gene assigned.
- Glycylphenylalanine [extracellular space] <-> Glycylphenylalanine [periplasm]. Glycylphenylalanine diffusion extracellular to periplasm, no gene assigned.
- ATP [cytosol] + Glycylphenylalanine [periplasm] + H2O [cytosol] -> ADP [cytosol] + Glycylphenylalanine [cytosol] + H+ [cytosol] + phosphate [cytosol]. Glycyl-L-phenylalanine transport via ABC system, periplasmatic, no gene assigned.

Subsystem: Transport, periplasmatic